Cyanothece_SEED_model (itsamit/Synechococcus-PCC11901): Pantothenate and CoA biosynthesis
Organism: an organism or community that the file does not name
8 reactions and 6 genes.
The model file names no subsystems; reactions are grouped by the subsystem or pathway that their identifiers have in BiGG, VMH, KEGG or MetaCyc, so a group may be only a fragment of its pathway.

1. 2,3-Dihydroxy-3-methylbutanoate hydro-lyase, EC 4.2.1.9
   2,3-Dihydroxy-isovalerate -> H2O + 3-Methyl-2-oxobutanoate  (cytosol_0)
   Genes: fig_FEK30_RS07360

2. 5 10 Methylenetetrahydrofolate 3 methyl 2 oxobutanoate hydroxymethyltransferase, EC 2.1.2.11
   H2O + 3-Methyl-2-oxobutanoate + 5-10-Methylenetetrahydrofolate <-> Tetrahydrofolate + 2-Dehydropantoate  (cytosol_0)
   Genes: fig_FEK30_RS13585

3. ATP:dephospho-CoA 3'-phosphotransferase, EC 2.7.1.24
   ATP + Dephospho-CoA -> ADP + CoA + H+  (cytosol_0)
   Genes: fig_FEK30_RS03220

4. ATP:pantothenate 4'-phosphotransferase, EC 2.7.1.33
   ATP + PAN -> ADP + H+ + 4-phosphopantothenate  (cytosol_0)
   Genes: fig_FEK30_RS15780

5. 4 Phosphopantothenate L cysteine ligase, EC 6.3.2.5
   CTP + L-Cysteine + 4-phosphopantothenate -> PPi + CMP + 2 H+ + (R)-4'-Phosphopantothenoyl-L-cysteine  (cytosol_0)
   Genes: fig_FEK30_RS11325

6. N-[(R)-4'-Phosphopantothenoyl]-L-cysteine carboxy-lyase, EC 4.1.1.36
   H+ + (R)-4'-Phosphopantothenoyl-L-cysteine -> CO2 + Phosphopantetheine  (cytosol_0)
   Genes: fig_FEK30_RS11325

7. 4 Phosphopantothenate L cysteine ligase, EC 6.3.2.5, 6.3.2.51
   ATP + L-Cysteine + 4-phosphopantothenate -> PPi + AMP + 2 H+ + (R)-4'-Phosphopantothenoyl-L-cysteine  (cytosol_0)
   Genes: fig_FEK30_RS11325

8. CoA:apo-[acyl-carrier-protein] pantetheinephosphotransferase, EC 2.7.8.-, 2.7.8.7
   CoA + apo-ACP <-> Adenosine 3-5-bisphosphate + ACP  (cytosol_0)
   Genes: fig_FEK30_RS14725

Genes: fig_FEK30_RS11325, fig_FEK30_RS07360, fig_FEK30_RS03220, fig_FEK30_RS15780, fig_FEK30_RS13585, fig_FEK30_RS14725